Organism: Mus musculus
Category: Metabolic
Propagated by homology from PW040155

## Summary
A triglyceride (TG, triacylglycerol, TAG, or triacylglyceride) is an ester derived from glycerol and three fatty acids. Triglycerides are the main constituents of body fat in humans and other animals, as well as vegetable fat. They are also present in the blood to enable the bidirectional transference of adipose fat and blood glucose from the liver, and are a major component of human skin oils (Wikipedia). De novo biosynthesis of triglycerides is also known as the phosphatidic acid pathway, and it is mainly associated with the liver and adipose tissue. All membrane-localized enzymes are coloured dark green in the image. First, dihydroxyacetone phosphate (or glycerone phosphate) from glycolysis is used by the cytosolic enzyme glycerol-3-phosphate dehydrogenase [NAD(+)] to synthesize sn-glycerol 3-phosphate. Second, the mitochondrial outer membrane enzyme glycerol-3-phosphate acyltransferase esterifies an acyl-group to the sn-1 position of sn-glycerol 3-phosphate to form 1-acyl-sn-glycerol 3-phosphate (lysophosphatidic acid or LPA). The next three steps are localized to the endoplasmic reticulum membrane. The enzyme 1-acyl-sn-glycerol-3-phosphate acyltransferase converts LPA into phosphatidic acid (1,2-diacyl-sn-glycerol 3-phosphate) by esterifying an acyl-group to the sn-2 position of the glycerol backbone. Next, magnesium-dependent phosphatidate phosphatase catalyzes the conversion of phosphatidic acid into diacylglycerol. Last, the enzyme diacylglycerol O-acyltransferase synthesizes triacylglycerol from diacylglycerol and a fatty acyl-CoA.

## Proteins
Diacylglycerol O-acyltransferase 1 (Dgat1, Q9Z2A7); Glycerol-3-phosphate acyltransferase 1, mitochondrial (Gpam, Q61586); Phosphatidate phosphatase LPIN1 (Lpin1, Q91ZP3); 1-acyl-sn-glycerol-3-phosphate acyltransferase beta (Agpat2, Q8K3K7); Glycerol-3-phosphate dehydrogenase [NAD(+)], cytoplasmic (Gpd1, P13707)

## Metabolites
Anteisopentacosanoyl-CoA; Coenzyme A; DG(a-25:0/a-25:0/0:0); Dihydroxyacetone phosphate; Glycerol 3-phosphate; Hydrogen Ion; Isoheptadecanoyl-CoA; LPA(a-25:0/0:0); NAD; NADH; PA(a-25:0/a-25:0); Phosphate; TG(a-25:0/a-25:0/i-17:0); Water

## Steps
1. NADH + Dihydroxyacetone phosphate + Hydrogen Ion => NAD + Glycerol 3-phosphate; enzyme: Glycerol-3-phosphate dehydrogenase [NAD(+)], cytoplasmic (Gpd1)
2. Anteisopentacosanoyl-CoA + Glycerol 3-phosphate => Coenzyme A + LPA(a-25:0/0:0); enzyme: Glycerol-3-phosphate acyltransferase 1, mitochondrial (Gpam)
3. Transport: LPA(a-25:0/0:0) [Mitochondrial Outer Membrane] => LPA(a-25:0/0:0) [Endoplasmic Reticulum Membrane]
4. LPA(a-25:0/0:0) + Anteisopentacosanoyl-CoA => Coenzyme A + PA(a-25:0/a-25:0); enzyme: 1-acyl-sn-glycerol-3-phosphate acyltransferase beta (Agpat2)
5. Water + PA(a-25:0/a-25:0) => DG(a-25:0/a-25:0/0:0) + Phosphate; enzyme: Phosphatidate phosphatase LPIN1 (Lpin1)
6. DG(a-25:0/a-25:0/0:0) + Isoheptadecanoyl-CoA => Coenzyme A + TG(a-25:0/a-25:0/i-17:0); enzyme: Diacylglycerol O-acyltransferase 1 (Dgat1)

## Linked pathways
Glycolysis via Dihydroxyacetone phosphate

## References
PMID 8944226

Pathway: De Novo Triacylglycerol Biosynthesis TG(a-25:0/a-25:0/i-17:0) (SMP0103547, PW104587)